Nucleotide Salvage Pathway in Bacillus subtilis subsp. subtilis str. 168
Subsystem of NfH1_transposed_filled_constrained (YahyaFarooqi/AntiGEM), a genome-scale metabolic model of Bacillus subtilis subsp. subtilis str. 168. It holds 30 reactions and 20 genes.
The model file names no subsystems; reactions are grouped by the subsystem or pathway that their identifiers have in BiGG, VMH, KEGG or MetaCyc, so a group may be only a fragment of its pathway.

1. Adenosine kinase (ADNK1), EC 2.7.1.74, 2.7.1.20
   Adenosine + ATP -> ADP + AMP + H+  (cytosol)
   Genes: dck Closed in the default model.

2. Adenylate kinase (ADK1), EC 2.7.4.3
   AMP + ATP -> 2 ADP  (cytosol)
   Genes: adk

3. ATP:cytidine 5'-phosphotransferase (CYTDK1), EC 2.7.1.48, 2.7.1.213
   ATP + Cytidine -> ADP + CMP + H+  (cytosol)
   Genes: udk

4. Cytidylate kinase (CMP) (CYTK1), EC 2.7.4.25, 2.7.4.14
   ATP + CMP -> ADP + CDP  (cytosol)
   Genes: cmk

5. Nucleoside-diphosphate kinase (ATP:CDP) (NDPK3), EC 2.7.4.6
   ATP + CDP -> ADP + CTP  (cytosol)
   Genes: ndk

6. Ribonucleoside-diphosphate reductase (CDP) (RNDR3), EC 1.17.4.1
   CDP + Reduced thioredoxin -> DCDP + H2O + Oxidized thioredoxin  (cytosol)
   Genes: nrdE and nrdF and nrdI

7. Nucleoside-diphosphate kinase (ATP:dCDP) (NDPK7), EC 2.7.4.6
   ATP + DCDP -> ADP + DCTP  (cytosol)
   Genes: ndk

8. Deoxyguanylate kinase (dGMP:ATP) (DGK1), EC 2.7.4.13, 2.7.4.12, 2.7.4.8
   ATP + DGMP -> ADP + DGDP  (cytosol)
   Genes: gmk

9. Nucleoside-diphosphate kinase (ATP:dGDP) (NDPK5), EC 2.7.4.6
   ATP + DGDP -> ADP + DGTP  (cytosol)
   Genes: ndk

10. Guanylate kinase (GMP:ATP) (GK1), EC 2.7.4.8
   ATP + GMP -> ADP + GDP  (cytosol)
   Genes: gmk

11. Deoxyuridine kinase (ATP:Deoxyuridine) (DURIK1), EC 2.7.1.145, 2.7.1.21
   ATP + Deoxyuridine -> ADP + DUMP + H+  (cytosol)
   Genes: tdk Closed in the default model.

12. Thymidylate synthase (TMDS), EC 2.1.1.45
   DUMP + 5,10-Methylenetetrahydrofolate -> 7,8-Dihydrofolate + DTMP  (cytosol)
   Genes: thyA or thyB

13. DTMP kinase (DTMPK), EC 2.7.4.13, 2.7.4.12, 2.7.4.9
   ATP + DTMP -> ADP + DTDP  (cytosol)
   Genes: tmk

14. Nucleoside-diphosphate kinase (ATP:dTDP) (NDPK4), EC 2.7.4.6
   ATP + DTDP -> ADP + DTTP  (cytosol)
   Genes: ndk

15. 5'-nucleotidase (dTMP) (NTD5), EC 3.1.3.35, 3.1.3.89, 3.1.3.5
   DTMP + H2O -> Phosphate + Thymidine  (cytosol)
   Genes: yfkN

16. Thymidine phosphorylase (TMDPP), EC 2.4.2.4, 2.4.2.2
   Phosphate + Thymidine -> 2-Deoxy-D-ribose 1-phosphate + Thymine  (cytosol)
   Genes: pdp

17. Purine-nucleoside phosphorylase (Deoxyadenosine) (PUNP2), EC 2.4.2.1
   2-Deoxy-D-ribose 1-phosphate + Adenine -> Deoxyadenosine + Phosphate  (cytosol)
   Genes: deoD or pupG

18. Purine-nucleoside phosphorylase (Deoxyguanosine) (PUNP4), EC 2.4.2.1, 2.4.2.4
   2-Deoxy-D-ribose 1-phosphate + Guanine -> Deoxyguanosine + Phosphate  (cytosol)
   Genes: deoD or pupG

19. Guanine phosphoribosyltransferase (GUAPRT), EC 2.4.2.8, 2.4.2.7, 2.4.2.22
   GMP + Diphosphate -> Guanine + 5-Phospho-alpha-D-ribose 1-diphosphate  (cytosol)
   Genes: hprT

20. Nucleoside-diphosphate kinase (ATP:GDP) (NDPK1), EC 2.7.4.6
   ATP + GDP -> ADP + GTP  (cytosol)
   Genes: ndk

21. Nucleoside-diphosphate kinase (ATP:UDP) (NDPK2), EC 2.7.4.6
   ATP + UDP -> ADP + UTP  (cytosol)
   Genes: ndk

22. Nicotinate-nucleotide adenylyltransferase (NNATr), EC 2.7.7.18, 2.7.7.1
   ATP + H+ + Nicotinate D-ribonucleotide -> Deamino-NAD+ + Diphosphate  (cytosol)
   Genes: nadD

23. Ribonucleoside-diphosphate reductase (UDP) (RNDR4), EC 1.17.4.1
   Reduced thioredoxin + UDP -> DUDP + H2O + Oxidized thioredoxin  (cytosol)
   Genes: nrdE and nrdF and nrdI

24. Uridine kinase  ATPUridine (URIK1), EC 2.7.1.48, 2.7.1.213
   ATP + Uridine -> ADP + H+ + UMP  (cytosol)
   Genes: udk Closed in the default model.

25. UMP kinase (UMPK), EC 2.7.4.4, 2.7.4.22, 2.7.4.14
   ATP + UMP -> ADP + UDP  (cytosol)
   Genes: cmk or pyrH

26. Purine-nucleoside phosphorylase (Adenosine) (PUNP1), EC 2.4.2.1
   Adenosine + Phosphate -> Adenine + Alpha-D-Ribose 1-phosphate  (cytosol)
   Genes: pupG or deoD

27. Ribonucleoside-diphosphate reductase (ADP) (RNDR1), EC 1.17.4.1
   ADP + Reduced thioredoxin -> DADP + H2O + Oxidized thioredoxin  (cytosol)
   Genes: nrdE and nrdF and nrdI

28. Deoxyadenylate kinase (DADK), EC 2.7.4.11, 2.7.4.13, 2.7.4.3
   ADP + DADP -> ATP + DAMP  (cytosol)
   Genes: adk

29. Nucleoside-diphosphate kinase (ATP:dADP) (NDPK8), EC 2.7.4.6
   ATP + DADP -> ADP + DATP  (cytosol)
   Genes: ndk

30. Ribonucleoside-diphosphate reductase (GDP) (RNDR2), EC 1.17.4.1
   GDP + Reduced thioredoxin -> DGDP + H2O + Oxidized thioredoxin  (cytosol)
   Genes: nrdE and nrdF and nrdI

Genes: dck, adk, udk, cmk, gmk, tmk, tdk, hprT, ndk, nadD, nrdE, nrdF, nrdI, pdp, thyA, thyB, yfkN, pyrH, pupG, deoD